Citric acid cycle in Escherichia coli EC1864
Subsystem of AGORA2 Escherichia coli EC1864, a genome-scale metabolic model of Escherichia coli EC1864, version 2.01. It holds 24 reactions and 36 genes.

- Citrate ⇌ cis-Aconitate + Water in the cytosol. aconitase (half-reaction A, Citrate hydro-lyase) (EC 4.2.1.3), encoded by ECEC1864_RS23660 or (ECEC1864_RS16060 and ECEC1864_RS16060).
- cis-Aconitate + Water ⇌ Isocitrate in the cytosol. aconitase (half-reaction B, Isocitrate hydro-lyase) (EC 4.2.1.3), encoded by ECEC1864_RS23660 or (ECEC1864_RS16060 and ECEC1864_RS16060).
- Isocitrate + Nicotinamide adenine dinucleotide → 2-Oxoglutarate + Carbon dioxide + Nicotinamide adenine dinucleotide - reduced in the cytosol. isocitrate dehydrogenase NAD irreversible, no gene assigned.
- 2-Oxoglutarate + proton + Thiamine diphosphate → 3-Carboxy-1-hydroxypropyl-ThPP + Carbon dioxide in the cytosol. 2-oxoglutarate dehydrogenase (EC 1.2.4.2), encoded by 1005549.3.268_13.peg or 1005549.3.948_11.peg or 1005549.3.949_12.peg.
- 3-Carboxy-1-hydroxypropyl-ThPP + lipoamide ⇌ S-Succinyldihydrolipoamide + Thiamine diphosphate in the cytosol. 3-Carboxy-1-hydroxypropyl-ThPP:lipoamide (EC 1.2.4.2), encoded by 1005549.3.268_13.peg or 1005549.3.948_11.peg or 1005549.3.949_12.peg.
- Isocitrate + Nicotinamide adenine dinucleotide phosphate → 2-Oxoglutarate + Carbon dioxide + Nicotinamide adenine dinucleotide phosphate - reduced in the cytosol. Isocitrate Dehydrogenase (NADP) (EC 1.1.1.42), encoded by 1005549.3.1688_7.peg.
- Isocitrate → glyoxylate + Succinate in the cytosol. Isocitrate lyase (EC 4.1.3.1), encoded by 1005549.3.5061_41.peg.
- Flavin adenine dinucleotide oxidized + Succinate → Flavin adenine dinucleotide reduced + Fumarate in the cytosol. succinate dehydrogenase, no gene assigned.
- Fumarate + Menaquinol 8 → Menaquinone 8 + Succinate in the cytosol. fumarate reductase (EC 1.3.99.1), encoded by 1005549.3.5237_26.peg or 1005549.3.5238_24.peg.
- Menaquinone 8 + Succinate → Fumarate + Menaquinol 8 in the cytosol. succinate dehydrogenase (irreversible) (menaquinone8), encoded by 1005549.3.943_29.peg or 1005549.3.944_33.peg.
- 2-Demethylmenaquinol 8 + Fumarate → 2-Demethylmenaquinone 8 + Succinate in the cytosol. fumarate reductase (EC 1.3.99.1), encoded by 1005549.3.5237_26.peg or 1005549.3.5238_24.peg.
- Ubiquinone-8 + Succinate → Fumarate + Ubiquinol-8 in the cytosol. succinate dehydrogenase (irreversible) (EC 1.3.5.2), encoded by 1005549.3.943_29.peg or 1005549.3.944_33.peg.
- Fumarate + Ubiquinol-8 → Ubiquinone-8 + Succinate in the cytosol. fumarate reductase (EC 1.3.99.1), no gene assigned.
- ATP + Coenzyme A + Succinate ⇌ ADP + hydrogenphosphate + Succinyl-CoA in the cytosol. succinyl-CoA synthetase (ADP-forming) (EC 6.2.1.5), encoded by 1005549.3.950_21.peg or 1005549.3.951_20.peg.
- dihydrolipoamide + Succinyl-CoA → S-Succinyldihydrolipoamide + Coenzyme A in the cytosol. succinyl-CoA:enzyme N6-(dihydrolipoyl)lysine S-succinyltransferase, irreversible, encoded by 1005549.3.268_13.peg or 1005549.3.948_11.peg or 1005549.3.949_12.peg.
- Fumarate + Water ⇌ L-malate in the cytosol. Fumarase (EC 4.2.1.2), encoded by 1005549.3.2238_36.peg or 1005549.3.2239_34.peg or 1005549.3.5205_35.peg or 1005549.3.5223_36.peg or 1005549.3.955_37.peg.
- Flavin adenine dinucleotide oxidized + L-malate → Flavin adenine dinucleotide reduced + Oxaloacetate in the cytosol. (S)-Malate:FAD oxidoreductase, irreversible, encoded by ECEC1864_RS10740 or WP_000758066.1.
- L-malate + Nicotinamide adenine dinucleotide ⇌ proton + Nicotinamide adenine dinucleotide - reduced + Oxaloacetate in the cytosol. Malate Dehydrogenase (EC 1.1.1.299, 1.1.1.37), encoded by 1005549.3.4166_38.peg.
- ITP(3-) + Oxaloacetate → Carbon dioxide + IDP(3-) + Phosphoenolpyruvate in the cytosol. ITP oxaloacetate carboxy lyase adding ITP phosphoenolpyruvate forming, irreversible, encoded by ECEC1864_RS03695.
- Citrate + Coenzyme A + proton ⇌ Acetyl-CoA + Water + Oxaloacetate in the cytosol. Oxaloacetate synthase, reversible (EC 2.3.3.1, 2.3.3.3, 4.1.3.7), encoded by 1005549.3.940.peg.
- ATP + Oxaloacetate → ADP + Carbon dioxide + Phosphoenolpyruvate in the cytosol. phosphoenolpyruvate carboxykinase (EC 4.1.1.49), encoded by ECEC1864_RS05025.
- L-malate + Nicotinamide adenine dinucleotide → Carbon dioxide + Nicotinamide adenine dinucleotide - reduced + Pyruvate in the cytosol. malic enzyme (NAD) (EC 1.1.1.38), encoded by WP_000433455.1 or ECEC1864_RS15285.
- Citrate → Acetate + Oxaloacetate in the cytosol. Citrate Lyase (EC 4.1.3.6), encoded by ECEC1864_RS21125 or ECEC1864_RS21130 or ECEC1864_RS21120.
- Flavin adenine dinucleotide reduced + Ubiquinone-8 ⇌ Flavin adenine dinucleotide oxidized + Ubiquinol-8 in the cytosol. succinate dehyrdogenase (EC 1.3.99.1), encoded by ((ECEC1864_RS00830 or ECEC1864_RS20660) and (WP_000775540.1 or ECEC1864_RS20665 or ECEC1864_RS00825)) or ECEC1864_RS0125495 or ECEC1864_RS20670.